D-Glutamine and D-glutamate metabolism in Chlamydia trachomatis A/363
Subsystem of Path2Models BMID000000142712, a genome-scale metabolic model of Chlamydia trachomatis A/363. It holds 3 reactions and 3 genes.
The model assigns no subsystems; reactions are grouped by the KEGG pathway of their KEGG reaction, so a group may be only a fragment of its pathway. Arrows are two-way because the pipeline did not curate directions.

- H(+) + ADP + phosphate + UDP-N-acetylmuramoyl-L-alanyl-D-glutamate(4-) <-> UDP-N-acetylmuramoyl-L-alaninate(3-) + ATP + D-glutamate in the intracellular. UDP-N-acetylmuramoyl-L-alanine:D-glutamate ligase(ADP-forming) (EC 6.3.2.9), encoded by A363_00820 or MetaCyc_GJU4_807_MONOMER.
- L-glutamate <-> D-glutamate in the intracellular. glutamate racemase (EC 5.1.1.3), no gene assigned.
- H(+) + UDP-N-acetylmuramoyl-L-alaninate(3-) + ADP + phosphate <-> ATP + L-alanine zwitterion + UDP-N-acetyl-alpha-D-muramate in the intracellular. UDP-N-acetylmuramate:L-alanine ligase (ADP-forming) (EC 6.3.2.8), encoded by MetaCyc_GJU4_811_MONOMER.